A KEGG organism pathway
Organism: Streptomyces sp. Go40/10 (Prokaryotes > Bacteria > Actinomycetota > Streptomyces)
Projected from a reference pathway through KEGG orthologs, so not all of it need apply to this organism.
Only part of this genome's gene assignments is listed here.

## Interactions and regulation (reference wiring, genes placed by orthology)
* beta-Lactam antibiotics inhibits mrdA.
* beta-Lactam antibiotics indirectly activates KBP30_15655 [oppC].
* beta-Lactam antibiotics activates KBP30_17880 [blaR1].
* KBP30_15655 [oppC] indirectly activates KBP30_11180 [nagZ]/KBP30_25715 [nagZ].

## Genes
* KBP30_11180: beta-N-acetylhexosaminidase [K01207; EC 3.2.1.52]
* KBP30_25715: beta-N-acetylhexosaminidase [K01207; EC 3.2.1.52]
* KBP30_17880: M56 family metallopeptidase [K02172]
* mrdA (KBP30_26520): penicillin-binding protein 2 [K05515; EC 3.4.16.4]
* KBP30_15655: ABC transporter permease [K15582]

The pathway described above: beta-Lactam resistance - Streptomyces sp. Go40/10
KEGG pathway stgo01501
Class: Human Diseases > Drug resistance: antimicrobial
